One carbon pool by folate in Ligilactobacillus salivarius
Subsystem of Lactobacillus salivarius strain DSM 20492 (Tjmoutinho/Lactobacillus), a genome-scale metabolic model of Ligilactobacillus salivarius. It holds 10 reactions and 6 genes.
The model file names no subsystems; reactions are grouped by the subsystem or pathway that their identifiers have in BiGG, VMH, KEGG or MetaCyc, so a group may be only a fragment of its pathway.

1. 5,10-methylenetetrahydrofolate:NADP+ oxidoreductase, EC 1.5.1.5
   NADP + 5-10-Methylenetetrahydrofolate <-> NADPH + 5-10-Methenyltetrahydrofolate  (cytosol)
   Genes: 1624__SBML_DOT;SBML_DOT__peg_._1119 and 1624__SBML_DOT;SBML_DOT__peg_._1119

2. 5,10-Methenyltetrahydrofolate 5-hydrolase(decyclizing), EC 3.5.4.9
   H2O + 5-10-Methenyltetrahydrofolate <-> H+ + 10-Formyltetrahydrofolate  (cytosol)
   Genes: 1624__SBML_DOT;SBML_DOT__peg_._1379 or (1624__SBML_DOT;SBML_DOT__peg_._1119 and 1624__SBML_DOT;SBML_DOT__peg_._1119)

3. Formate:tetrahydrofolate ligase (ADP-forming), EC 6.3.4.3
   ATP + Formate + Tetrahydrofolate <-> ADP + Phosphate + 10-Formyltetrahydrofolate  (cytosol)
   Genes: 1624__SBML_DOT;SBML_DOT__peg_._1379

4. rxn03005, EC 2.1.2.2
   2 H+ + Tetrahydrofolate + N-Formyl-GAR <-> H2O + 5-10-Methenyltetrahydrofolate + GAR  (cytosol)
   Genes: 1624__SBML_DOT;SBML_DOT__peg_._1254

5. S-Aminomethyldihydrolipoylprotein:(6S)-tetrahydrofolate aminomethyltransferase (ammonia-forming), EC 2.1.2.10
   H2O + 5-10-Methenyltetrahydrofolate <-> H+ + 5-Formyltetrahydrofolate  (cytosol)
   Genes: 1624__SBML_DOT;SBML_DOT__peg_._1254

6. 5-Formyltetrahydrofolate:L-glutamate N-formiminotransferase, EC 2.1.2.5
   L-Glutamate + 5-Formyltetrahydrofolate <-> H+ + Tetrahydrofolate + N-Formyl-L-glutamate  (cytosol)
   Genes: 1624__SBML_DOT;SBML_DOT__peg_._1198

7. 5,6,7,8-Tetrahydrofolate:NADP+ oxidoreductase, EC 1.5.1.3
   NADP + Tetrahydrofolate <-> NADPH + H+ + Dihydrofolate  (cytosol)
   Genes: 1624__SBML_DOT;SBML_DOT__peg_._1295

8. Dihydrofolate:NADP+ oxidoreductase, EC 1.5.1.3
   NADP + Dihydrofolate <-> NADPH + H+ + Folate  (cytosol)
   Genes: 1624__SBML_DOT;SBML_DOT__peg_._1295

9. 5-Formyltetrahydrofolate cyclo-ligase (ADP-forming), EC 6.3.3.2
   ATP + 5-Formyltetrahydrofolate -> ADP + Phosphate + 5-10-Methenyltetrahydrofolate  (cytosol)
   Genes: 1624__SBML_DOT;SBML_DOT__peg_._1134

10. 5-methyltetrahydrofolate:NAD+ oxidoreductase, EC 1.5.1.20
   NADH + H+ + 5-10-Methylenetetrahydrofolate -> NAD + 5-Methyltetrahydrofolate  (cytosol)